One subsystem of blankName (saracardoso/Metabolic_Models), a genome-scale metabolic model of Homo sapiens: 10 reactions and 100 genes.

1. MAR03975, EC 3.6.1.1
   H2O + PPi => H+ + 2 Pi  (endoplasmic reticulum)
   Genes: LHPP or PPA2 or PRUNE1 or PPA1
   Evidence: PMID 10542310, 16300924

2. MAR03977, EC 3.6.1.1
   H2O + PPi => H+ + 2 Pi  (cytosol)
   Genes: LHPP or PPA2 or PRUNE1 or PPA1
   Evidence: PMID 10542310, 16300924

3. MAR03979, EC 3.6.1.1
   H2O + PPi => H+ + 2 Pi  (peroxisome)
   Genes: LHPP or PPA2 or PRUNE1 or PPA1
   Evidence: PMID 10542310, 16300924

4. MAR06911, EC 1.5.5.1
   FADH2 + ubiquinone <=> FAD + ubiquinol  (mitochondria)
   Genes: ETFB or ETFA or SDHC or ETFDH

5. MAR06912, EC 3.6.1.1
   H2O + PPi => H+ + 2 Pi  (mitochondria)
   Genes: LHPP or PPA2 or PRUNE1 or PPA1
   Evidence: PMID 10542310, 16300924

6. MAR06916, EC 3.6.1.3, 3.6.1.5, 3.6.3.1, 3.6.3.10, 3.6.3.14, 3.6.3.8, 3.6.3.9, 3.6.4.3, 3.6.4.4, 3.6.4.6, 3.6.4.12, 3.6.4.13
   ADP [mitochondria] + Pi [mitochondria] + 3 H+ [inner mitochondria] => ATP [mitochondria] + 2 H+ [mitochondria] + H2O [mitochondria]
   Genes: ATP5F1D and ATP5F1B and ATP5PB and ATP5F1E and ATP5MC2 and ATP5F1A and ATP5MC3 and ATP5PF and ATP5MJ and ATP5MC1 and ATP5F1C and ATP5MG and ATP5PD and ATP5ME and ATP5MK and MT-ATP6 and MT-ATP8 and ATP5MF and ATP5PO
   Evidence: PMID 2687158

7. MAR06921, EC 1.6.5.3
   5 H+ [mitochondria] + NADH [mitochondria] + ubiquinone [mitochondria] => NAD+ [mitochondria] + ubiquinol [mitochondria] + 4 H+ [inner mitochondria]
   Genes: NDUFAB1 and NDUFS1 and NDUFB4 and NDUFB2 and NDUFB7 and NDUFC1 and NDUFS8 and NDUFS7 and NDUFB3 and NDUFA8 and NDUFA1 and NDUFA5 and NDUFA10 and NDUFA2 and NDUFB5 and NDUFA9 and NDUFB10 and NDUFS6 and NDUFB11 and NDUFB9 and NDUFC2 and NDUFS2 and NDUFV3 and NDUFS4 and NDUFB6 and NDUFB8 and NDUFV1 and NDUFS5 and NDUFA3 and NDUFA11 and NDUFV2 and NDUFB1 and NDUFA12 and NDUFA6 and NDUFA13 and COXFA4 and MT-ND6 and MT-ND2 and MT-ND5 and MT-ND3 and MT-ND4 and MT-ND1 and MT-ND4L and NDUFS3
   Evidence: PMID 8443209

8. MAR06914, EC 1.9.3.1
   4 ferrocytochrome C [mitochondria] + 8 H+ [mitochondria] + O2 [mitochondria] => 4 ferricytochrome C [mitochondria] + 2 H2O [mitochondria] + 4 H+ [inner mitochondria]
   Genes: COX6A1 and COX7A2 and COX6B1 and COX7C and COX4I2 and COX4I1 and COX7B and COX5B and COX6A2 and COX6B2 and COX7A1 and COX6C and COX7B2 and COX8A and COX5A and COX8C and MT-CO2 and MT-CO1 and MT-CO3
   Evidence: PMID 3030416 Closed in the default model.

9. MAR06918, EC 1.10.2.2
   2 ferricytochrome C [mitochondria] + 2 H+ [mitochondria] + ubiquinol [mitochondria] => 2 ferrocytochrome C [mitochondria] + ubiquinone [mitochondria] + 4 H+ [inner mitochondria]
   Genes: UQCRC1 and UQCR11 and UQCRC2 and UQCRB and UQCRQ and UQCRFS1 and UQCRH and CYC1 and UQCR10 and MT-CYB
   Evidence: PMID 459885

10. CYOOm3i
   4 ferrocytochrome C [mitochondria] + 7.92 H+ [mitochondria] + O2 [mitochondria] => 4 ferricytochrome C [mitochondria] + 1.96 H2O [mitochondria] + 0.02 O2- [mitochondria] + 4 H+ [inner mitochondria]
   Genes: COX6A1 and COX7A2 and COX6B1 and COX7C and COX4I2 and COX4I1 and COX7B and COX5B and COX6A2 and COX6B2 and COX7A1 and COX6C and COX7B2 and COX8A and COX5A and COX8C and MT-CO2 and MT-CO1 and MT-CO3

Subsystem: Oxidative phosphorylation